Nucleotide interconversion in Eubacterium siraeum DSM 15702
Subsystem of AGORA 1.03 Eubacterium siraeum DSM 15702, a genome-scale metabolic model of Eubacterium siraeum DSM 15702. It holds 47 reactions and 19 genes.

- AMP + ATP ⇌ 2 ADP in the cytosol. Adenylate Kinase (EC 2.7.4.3), encoded by 428128.7.peg.773.
- AMP + GTP ⇌ ADP + GDP in the cytosol. Adentylate Kinase (GTP) (EC 2.7.4.10, 2.7.4.4), encoded by 428128.7.peg.773.
- ADPribose + H2O → AMP + 2 H+ + alpha-D-Ribose 5-phosphate in the cytosol. ADPribose Diphosphatase (EC 3.6.1.13), encoded by 428128.7.peg.1162.
- L-aspartate(1-) + GTP + IMP → N6-(1,2-Dicarboxyethyl)-AMP + GDP + 2 H+ + phosphate in the cytosol. Adenylosuccinate Synthase (EC 6.3.4.4), encoded by 428128.7.peg.363.
- H2O + adenosine 3,5-bismonophosphate(4-) → AMP + phosphate in the cytosol. 3, 5-Bisphosphate Nucleotidase (EC 3.1.3.7, 3.1.3.97), no gene assigned.
- ATP + Cytidine → ADP + CMP + H+ in the cytosol. ATPcytidine 5-Phosphotransferase (EC 2.7.1.213, 2.7.1.48), encoded by 428128.7.peg.1960.
- Cytidine + GTP → CMP + GDP + H+ in the cytosol. cytidine kinase (GTP) (EC 2.7.1.213, 2.7.1.48), encoded by 428128.7.peg.1960.
- ATP + CMP ⇌ ADP + CDP in the cytosol. Cytidylate Kinase (CMP) (EC 2.7.4.14, 2.7.4.25), encoded by 428128.7.peg.1232 or 428128.7.peg.1379 or 428128.7.peg.1903.
- AMP + CTP ⇌ ADP + CDP in the cytosol. adenylate kinase (CTP), encoded by 428128.7.peg.773.
- ATP + CDP ⇌ ADP + CTP in the cytosol. Nucleoside-Diphosphate Kinase (ATP:CDP) (EC 2.7.4.6), no gene assigned.
- CTP + Reduced thioredoxin → dCTP + H2O + Oxidized thioredoxin in the cytosol. ribonucleoside-triphosphate reductase (CTP) (EC 1.17.4.2), encoded by 428128.7.peg.2331 or 428128.7.peg.547.
- AMP + dCTP ⇌ ADP + dCDP in the cytosol. adenylate kinase (dCTP), encoded by 428128.7.peg.773.
- ATP + dCMP ⇌ ADP + dCDP in the cytosol. Cytidylate Kinase (dCMP) (EC 2.7.4.13, 2.7.4.14, 2.7.4.25), encoded by 428128.7.peg.1232 or 428128.7.peg.1379 or 428128.7.peg.1903.
- ATP + dCDP ⇌ ADP + dCTP in the cytosol. Nucleoside-Diphosphate Kinase (ATP:dCDP) (EC 2.7.4.6), no gene assigned.
- ATP + dGMP ⇌ ADP + dGDP in the cytosol. Deoxyguanylate Kinase (dGMP:ATP) (EC 2.7.4.12, 2.7.4.13, 2.7.4.8), encoded by 428128.7.peg.1758.
- AMP + dGTP ⇌ ADP + dGDP in the cytosol. adenylate kinase (dGTP), encoded by 428128.7.peg.773.
- ATP + dGDP ⇌ ADP + dGTP in the cytosol. Nucleoside-Diphosphate Kinase (ATP:dGDP) (EC 2.7.4.6), no gene assigned.
- dGTP + H2O → Deoxyguanosine + triphosphate(5-) in the cytosol. Nucleoside triphosphate tripolyhydrolase (EC 3.1.5.1), encoded by 428128.7.peg.318.
- AMP + triphosphate(5-) ⇌ ADP + Diphosphate in the cytosol. adenylate kinase (Inorganic triphosphate) (EC 2.7.4.3), encoded by 428128.7.peg.773.
- Deoxyuridine + phosphate ⇌ 2-Deoxy-D-ribose 1-phosphate + uracil in the cytosol. Deoxyuridine Phosphorylase (EC 2.4.2.1, 2.4.2.2, 2.4.2.3), encoded by 428128.7.peg.1571 or 428128.7.peg.1907.
- H2O + IMP + NAD+ → H+ + NADH + Xanthosine 5-phosphate in the cytosol. IMP Dehydrogenase (EC 1.1.1.205), encoded by 428128.7.peg.1360.
- ATP + L-glutamine + H2O + Xanthosine 5-phosphate → AMP + L-glutamate(1-) + GMP + 2 H+ + Diphosphate in the cytosol. GMP Synthase (EC 6.3.5.2), encoded by 428128.7.peg.2181.
- ATP + GMP ⇌ ADP + GDP in the cytosol. Guanylate Kinase (GMP:ATP) (EC 2.7.4.8), encoded by 428128.7.peg.1758.
- dATP + GMP ⇌ dADP + GDP in the cytosol. guanylate kinase (GMPdATP) (EC 2.7.4.8), encoded by 428128.7.peg.1758.
- AMP + dATP ⇌ ADP + dADP in the cytosol. adenylate kinase (dATP), encoded by 428128.7.peg.773.
- ATP + dADP ⇌ ADP + dATP in the cytosol. Nucleoside-Diphosphate Kinase (ATP:dADP) (EC 2.7.4.6), no gene assigned.
- ATP + dAMP(2-) ⇌ ADP + dADP in the cytosol. ATP:AMP Phosphotransferase Ec:2.7.4.11, encoded by 428128.7.peg.773.
- ATP + GDP ⇌ ADP + GTP in the cytosol. Nucleoside-Diphosphate Kinase (ATP:GDP) (EC 2.7.4.6), no gene assigned.
- ATP + UDP ⇌ ADP + UTP in the cytosol. Nucleoside-Diphosphate Kinase (ATP:UDP) (EC 2.7.4.6), no gene assigned.
- ATP + Ammonium + UTP → ADP + CTP + 2 H+ + phosphate in the cytosol. CTP Synthase (NH3) (EC 6.3.4.2), encoded by 428128.7.peg.1081.
- Cytidine + UTP → CMP + H+ + UDP in the cytosol. UTPcytidine 5-phosphotransferase, encoded by 428128.7.peg.1960.
- Reduced thioredoxin + UTP → dUTP + H2O + Oxidized thioredoxin in the cytosol. ribonucleoside-triphosphate reductase (UTP) (EC 1.17.4.2), encoded by 428128.7.peg.2331 or 428128.7.peg.547.
- AMP + dUTP ⇌ ADP + dUDP in the cytosol. adenylate kinase (dUTP), encoded by 428128.7.peg.773.
- ATP + dUDP ⇌ ADP + dUTP in the cytosol. Nucleoside-Diphosphate Kinase (ATP:dUDP) (EC 2.7.4.6), no gene assigned.
- ATP + dUMP ⇌ ADP + dUDP in the cytosol. ATP:dUMP Phosphotransferase, encoded by 428128.7.peg.1263.
- AMP + UTP ⇌ ADP + UDP in the cytosol. Uridine triphosphate:AMP phosphotransferase, encoded by 428128.7.peg.773.
- Adenosine + phosphate ⇌ Adenine + alpha-D-Ribose 1-phosphate in the cytosol. Purine-Nucleoside Phosphorylase (Adenosine) (EC 2.4.2.1), encoded by 428128.7.peg.1571 or 428128.7.peg.1907.
- phosphate + xanthosine ⇌ alpha-D-Ribose 1-phosphate + Xanthine in the cytosol. Purine-Nucleoside Phosphorylase (Xanthosine) (EC 2.4.2.-, 2.4.2.1), encoded by 428128.7.peg.1571 or 428128.7.peg.1907.
- ATP + Reduced thioredoxin → dATP + H2O + Oxidized thioredoxin in the cytosol. ribonucleoside-triphosphate reductase (ATP) (EC 1.17.4.2), encoded by 428128.7.peg.2331 or 428128.7.peg.547.
- GTP + Reduced thioredoxin → dGTP + H2O + Oxidized thioredoxin in the cytosol. ribonucleoside-triphosphate reductase (GTP) (EC 1.17.4.2), encoded by 428128.7.peg.2331 or 428128.7.peg.547.
- dUMP + 5,10-Methylenetetrahydrofolate → 7,8-Dihydrofolate + dTMP in the cytosol. Thymidylate Synthase (EC 2.1.1.45), encoded by 428128.7.peg.1947.
- ATP + dTMP → ADP + dTDP in the cytosol. DTMP Kinase (EC 2.7.4.12, 2.7.4.13, 2.7.4.9), encoded by 428128.7.peg.292.
- AMP + dTTP ⇌ ADP + dTDP in the cytosol. adenylate kinase (dTTP), encoded by 428128.7.peg.773.
- ATP + dTDP ⇌ ADP + dTTP in the cytosol. Nucleoside-Diphosphate Kinase (ATP:dTDP) (EC 2.7.4.6), no gene assigned.
- ATP + UMP ⇌ ADP + UDP in the cytosol. UMP Kinase (EC 2.7.4.14, 2.7.4.22, 2.7.4.4), encoded by 428128.7.peg.1263.
- Cytidine + ITP(3-) → CMP + H+ + IDP(3-) in the cytosol. ITPcytidine 5-phosphotransferase, encoded by 428128.7.peg.1232 or 428128.7.peg.1379 or 428128.7.peg.1903.
- ATP + IDP(3-) ⇌ ADP + ITP(3-) in the cytosol. Nucleoside-Diphosphate Kinase (ATP:IDP) (EC 2.7.4.6), no gene assigned.

Genes: 428128.7.peg.773, 428128.7.peg.1162, 428128.7.peg.363, 428128.7.peg.1081, 428128.7.peg.1960, 428128.7.peg.1232, 428128.7.peg.1379, 428128.7.peg.1903, 428128.7.peg.1758, 428128.7.peg.292, 428128.7.peg.1571, 428128.7.peg.1907, 428128.7.peg.2181, 428128.7.peg.1360, 428128.7.peg.318, 428128.7.peg.2331, 428128.7.peg.547, 428128.7.peg.1947, 428128.7.peg.1263